Folate Metabolism in Methanosarcina barkeri str. Fusaro
Subsystem of bigg_iAF692-sbml3 (dengxiao01/model_contorl), a genome-scale metabolic model of Methanosarcina barkeri str. Fusaro. It holds 5 reactions and 2 genes.
The model file names no subsystems; reactions are grouped by the subsystem or pathway that their identifiers have in BiGG, VMH, KEGG or MetaCyc, so a group may be only a fragment of its pathway.

1. mnxr145237c3, EC 2.7.6.3
   ATP + 6-hydroxymethyl-7,8-dihydropterin → H(+) + (7,8-dihydropterin-6-yl)methyl diphosphate + AMP  (cytoplasm)
   Rhea 11412, 11413; KEGG R03503; MetaNetX MNXR145237

2. mnxr151842c3, EC 3.1.3.1
   7,8-dihydroneopterin 3'-triphosphate + 3 H2O → 2 H(+) + a 7,8-dihydroneopterin + 3 phosphate  (cytoplasm)
   Genes: Mbar_A1231
   MetaNetX MNXR151842

3. mnxr188454c3, EC 1.5.1.15, 3.5.4.9
   (6S)-10-formyltetrahydrofolate + H(+) ⇌ 5,10-methenyltetrahydrofolate + H2O  (cytoplasm)
   Genes: folD;Mbar_A2315
   Rhea 23700, 23701; KEGG R01655; MetaNetX MNXR188454

4. mnxr188458c3, EC 1.5.1.15, 1.5.1.5
   (6R)-5,10-methylene-5,6,7,8-tetrahydrofolate + NAD(+) → NADH + 5,10-methenyltetrahydrofolate  (cytoplasm)
   Genes: folD;Mbar_A2315
   Rhea 22892, 22893; KEGG R01218; MetaNetX MNXR188458

5. mnxr97400c3, EC 1.5.1.3, 1.5.1.33
   H(+) + folate + NADPH → 7,8-dihydrofolate + NADP(+)  (cytoplasm)
   Rhea 31103, 31104; KEGG R02236; MetaNetX MNXR97400